GCA_003479805.1 (dienerlab/2026_strain_course): phosphatidylcholine biosynthesis I
Organism: an organism or community that the file does not name
7 reactions and 3 genes.

1. ATP:choline phosphotransferase (rxn00751_c0), EC 2.7.1.32
   ATP + Choline => H+ + ADP + Phosphocholine  (cytosol)
   Genes: QUHV01000003_1_163 or QUHV01000007_1_4
   KEGG R01021; MetaNetX MNXR96702

2. CTP:choline-phosphate cytidylyltransferase (rxn01380_c0), EC 2.7.7.15
   CTP + Phosphocholine <=> PPi + CDPcholine  (cytosol)
   Genes: QUHV01000003_1_163 or QUHV01000007_1_4
   KEGG R01890; MetaNetX MNXR96686

3. CDP-choline:1,2-diacyl-sn-glycerol cholinephosphotransferase (rxn05971_c0), EC 2.7.8.2
   CDPcholine + 1,2-Diacyl-sn-glycerol => H+ + CMP + Lecithin  (cytosol)
   Genes: QUHV01000012_1_36
   KEGG R01321; MetaNetX MNXR106923

4. CDP-choline:1-alkyl-2-acetylglycerol cholinephosphotransferase (rxn06652_c0), EC 2.7.8.2
   CDPcholine + 1-Alkyl-2-acetyl-sn-glycerol <=> H+ + CMP + 2-Acetyl-1-alkyl-sn-glycero-3-phosphocholine  (cytosol)
   Genes: QUHV01000012_1_36
   KEGG R04321; MetaNetX MNXR108810

5. rxn07266 (rxn07266_c0), EC 2.7.8.2
   CDPcholine + 1-Alkyl-2-acylglycerol <=> H+ + CMP + 1-Radyl-2-acyl-sn-glycero-3-phosphocholine  (cytosol)
   Genes: QUHV01000012_1_36
   MetaNetX MNXR95531

6. CTP:choline-phosphate cytidylyltransferase (rxn01885_c0), EC 2.7.7.15
   CTP + 2-Trimethylaminoethylphosphonate <=> PPi + CMP-2-trimethylaminoethylphosphonate  (cytosol)
   Genes: QUHV01000003_1_163 or QUHV01000007_1_4
   KEGG R02590; MetaNetX MNXR107600

7. CMP-N-trimethyl-2-aminoethylphosphonate:1,2-diacylglycerol cholinephosphotransferase (rxn06812_c0), EC 2.7.8.2
   CMP-2-trimethylaminoethylphosphonate + 1,2-Diacyl-sn-glycerol <=> H+ + CMP + Diacylglyceryl-2-trimethylaminoethylphosphonate  (cytosol)
   Genes: QUHV01000012_1_36
   KEGG R04922; MetaNetX MNXR109221

Genes: QUHV01000003_1_163, QUHV01000007_1_4, QUHV01000012_1_36